One subsystem of AGORA2 Paenibacillus sp GM2, a genome-scale metabolic model of Paenibacillus sp GM2, version 2.01: 14 reactions and 12 genes.
Reactions are grouped by the subsystem they have in other AGORA2 strains.

1. adenosine hydrolase, EC 3.2.2.8
   Adenosine + H2O -> Adenine + D-ribose  (cytoplasm)
   Genes: BN1360_RS25305

2. Purine-Nucleoside Phosphorylase (Deoxyadenosine), EC 2.4.2.1
   2-deoxyadenosine + phosphate <-> 2-Deoxy-D-ribose 1-phosphate + Adenine  (cytoplasm)
   Genes: BN1360_RS20760 or BN1360_RS19900 or BN1360_RS24985 or BN1360_RS04365

3. Purine-Nucleoside Phosphorylase (Deoxyguanosine), EC 2.4.2.1, 2.4.2.4
   Deoxyguanosine + phosphate <-> 2-Deoxy-D-ribose 1-phosphate + Guanine  (cytoplasm)
   Genes: BN1360_RS04365 or BN1360_RS19900 or BN1360_RS24985 or BN1360_RS20760

4. Purine-Nucleoside Phosphorylase (Deoxyinosine), EC 2.4.2.1, 2.4.2.4
   Deoxyinosine + phosphate <-> 2-Deoxy-D-ribose 1-phosphate + Hypoxanthine  (cytoplasm)
   Genes: BN1360_RS24985 or BN1360_RS19900 or BN1360_RS04365 or BN1360_RS20760

5. Purine-Nucleoside Phosphorylase (Inosine), EC 2.4.2.1, 2.4.2.15
   Inosine + phosphate <-> Hypoxanthine + alpha-D-Ribose 1-phosphate  (cytoplasm)
   Genes: BN1360_RS04365 or BN1360_RS24985 or BN1360_RS19900 or BN1360_RS20760

6. Purine-Nucleoside Phosphorylase (Guanosine), EC 2.4.2.1, 2.4.2.15
   Guanosine + phosphate <-> Guanine + alpha-D-Ribose 1-phosphate  (cytoplasm)
   Genes: BN1360_RS20760 or BN1360_RS04365 or BN1360_RS24985 or BN1360_RS19900

7. Guanine Deaminase, EC 3.5.4.3
   Guanine + H2O + H+ -> Ammonium + Xanthine  (cytoplasm)
   Genes: BN1360_RS25250

8. Xanthine phosphoribosyltransferase, reversible, EC 2.4.2.22, 2.4.2.8
   Diphosphate + Xanthosine 5-phosphate <-> 5-Phospho-alpha-D-ribose 1-diphosphate + Xanthine  (cytoplasm)
   Genes: BN1360_RS13700 or BN1360_RS09195

9. allantoate amidinohydrolase decarboxylating, EC 3.5.3.9
   allantoate + H2O + 2 H+ -> CO2 + Ammonium + Ureidoglycine  (cytoplasm)
   Genes: BN1360_RS08060

10. Ureidoglycine aminohydrolase, EC 3.5.3.26
   H2O + Ureidoglycine <-> Ammonium + (-)-Ureidoglycolate  (cytoplasm)
   Genes: BN1360_RS08060

11. ureidoglycolate dehydrogenase, EC 1.1.1.154
   NAD+ + (-)-Ureidoglycolate -> H+ + NADH + Oxalureate  (cytoplasm)
   Genes: BN1360_RS08045

12. (S)-urdglyc[c]:nad[c]P+ oxidoreductase, EC 1.1.1.154
   NADP+ + (-)-Ureidoglycolate <-> H+ + NADPH + Oxalureate  (cytoplasm)
   Genes: BN1360_RS08045

13. 5-Nucleotidase (IMP), EC 3.1.3.5, 3.1.3.99
   H2O + IMP -> Inosine + phosphate  (cytoplasm)
   Genes: BN1360_RS02705

14. Guanosine 5-Triphosphate Pyrophosphohydrolase, EC 3.6.1.19
   GTP + H2O -> GMP + H+ + Diphosphate  (cytoplasm)
   Genes: BN1360_RS03705

Subsystem: Purine catabolism